# Cardiolipin Biosynthesis CL(10:0/14:0/16:0/26:1(11Z)) (PW004093)

Organism: Saccharomyces cerevisiae S288C
Source: YMDB

## Reactions of these enzymes among the pathway's metabolites
1. PA(10:0/14:0) + Hydrogen Ion + Cytidine triphosphate => Pyrophosphate + CDP-DG(10:0/14:0); enzyme: Phosphatidate cytidylyltransferase (CDS1), Phosphatidate cytidylyltransferase, mitochondrial (TAM41)
2. CDP-DG(10:0/14:0) + Glycerol 3-phosphate => PGP(16:0/16:0) + Hydrogen Ion + Cytidine monophosphate; enzyme: CDP-diacylglycerol--glycerol-3-phosphate 3-phosphatidyltransferase (PGS1)
3. PGP(16:0/16:0) + water => phosphate + PG(16:0/16:0); enzyme: Phosphatidylglycerophosphatase GEP4, mitochondrial (GEP4)
4. PG(16:0/16:0) + CDP-DG(16:0/26:1(11Z)) => Cytidine monophosphate + Hydrogen Ion + CL(10:0/14:0/16:0/26:1(11Z)); enzyme: Cardiolipin synthase (CRD1)
5. CL(10:0/14:0/16:0/26:1(11Z)) => 1-MLCL(0:0/10:0/14:0/16:0); enzyme: Cld1p (N1P9W4)
6. 2-MLCL(10:0/14:0/16:0/0:0) => CL(10:0/14:0/16:0/26:1(11Z)); enzyme: Taz1p (N1NWI7)

## Proteins
Probable 1-acyl-sn-glycerol-3-phosphate acyltransferase (SLC1, YDL052C, P33333); Glycerol-3-phosphate O-acyltransferase 1 (GPT1, YBL011W, P32784); Glycerol-3-phosphate O-acyltransferase 2 (GPT2, YKR067W, P36148); Lysophospholipid acyltransferase (ALE1, YOR175C, Q08548); CDP-diacylglycerol--glycerol-3-phosphate 3-phosphatidyltransferase (PGS1, YCL004W, P25578); Phosphatidate cytidylyltransferase (CDS1, YBR029C, P38221); Cardiolipin synthase (CRD1, YDL142C, Q07560); Lipase 5 (TGL5, YOR081C, Q12043); Lipase 4 (TGL4, YKR089C, P36165); Phosphatidylglycerophosphatase GEP4, mitochondrial (GEP4, YHR100C, P38812); Taz1p (N1NWI7); Cld1p (N1P9W4); Mitochondrial distribution and morphology protein 35 (MDM35, YKL053C-A, O60200); Mitochondrial distribution and morphology protein 10 (MDM10, YAL010C, P18409); Maintenance of mitochondrial morphology protein 1 (MMM1, YLL006W, P41800); Mitochondrial distribution and morphology protein 34 (MDM34, YGL219C, P53083); Phosphatidate cytidylyltransferase, mitochondrial (TAM41, YGR046W, P53230); Protein UPS1, mitochondrial (UPS1, YLR193C, Q05776); Lysophosphatidic acid:oleoyl-CoA acyltransferase 1 (LOA1, YPR139C, Q06508); Mitochondrial distribution and morphology protein 12 (MDM12, YOL009C, Q92328)

## Metabolites
Coenzyme A; Glycerol 3-phosphate; Pyrophosphate; LPA(16:0/0:0); Cytidine triphosphate; Palmityl-CoA; Dihydroxyacetone phosphate; Cytidine monophosphate; NADPH; NADP; hexadec-2-enoyl-CoA; palmitoyl-CoA; hydron; water; phosphate; PA(16:0/16:1(9Z)); CL(10:0/14:0/16:0/26:1(11Z)); 1-MLCL(0:0/10:0/14:0/16:0); 2-MLCL(10:0/14:0/16:0/0:0); CDP-DG(10:0/14:0); CDP-DG(16:0/26:1(11Z)); PA(10:0/14:0); PGP(16:0/16:0); PG(16:0/16:0); Glycerone phosphate